Pathway: Biosynthesis of secondary metabolites - Thioalkalivibrio nitratireducens (part 1 of 3)
KEGG pathway tni01110
Organism: Thioalkalivibrio nitratireducens (Prokaryotes > Bacteria > other Gammaproteobacteria > Thioalkalivibrio)
The steps and any description are KEGG's general ones. This genome's genes are matched to them by orthology.
Class: Pathway map

## Heme biosynthesis, plants and bacteria, glutamate => heme (module M00121, complete in this genome)
(1) L-Glutamate <=> L-Glutamyl-tRNA(Glu). tRNA(Glu) + L-Glutamate + ATP <=> L-Glutamyl-tRNA(Glu) + Diphosphate + AMP (R05578, EC 6.1.1.17). Catalysed by glutamyl-tRNA synthetase: gltX2_[H] (TVNIR_1359).
(2) L-Glutamyl-tRNA(Glu) <=> (S)-4-Amino-5-oxopentanoate. L-Glutamyl-tRNA(Glu) + NADPH + H+ <=> (S)-4-Amino-5-oxopentanoate + tRNA(Glu) + NADP+ (R04109, EC 1.2.1.70). Catalysed by glutamyl-tRNA reductase: hemA_[H] (TVNIR_2677).
(3) (S)-4-Amino-5-oxopentanoate <=> 5-Aminolevulinate. 5-Aminolevulinate <=> (S)-4-Amino-5-oxopentanoate (R02272, EC 5.4.3.8). Catalysed by glutamate-1-semialdehyde 2,1-aminomutase: hemL_[H] (TVNIR_3454).
(4) 5-Aminolevulinate <=> Porphobilinogen. 2 5-Aminolevulinate <=> Porphobilinogen + 2 H2O (R00036, EC 4.2.1.24). Catalysed by porphobilinogen synthase: hemB_[H] (TVNIR_0409).
(5) Porphobilinogen <=> Hydroxymethylbilane. 4 Porphobilinogen + H2O <=> Hydroxymethylbilane + 4 Ammonia (R00084, EC 2.5.1.61). Catalysed by hydroxymethylbilane synthase: hemC_[H] (TVNIR_3829).
(6) Hydroxymethylbilane <=> Uroporphyrinogen III. Hydroxymethylbilane <=> Uroporphyrinogen III + H2O (R03165, EC 4.2.1.75). Catalysed by uroporphyrinogen-III synthase: hemD_[H] (TVNIR_3828).
(7) Uroporphyrinogen III <=> Coproporphyrinogen III. Uroporphyrinogen III <=> Coproporphyrinogen III + 4 CO2 (R03197, EC 4.1.1.37). Catalysed by uroporphyrinogen decarboxylase: hemE_[H] (TVNIR_3476).
(8) Coproporphyrinogen III <=> Protoporphyrinogen IX. Coproporphyrinogen III + Oxygen <=> Protoporphyrinogen IX + 2 CO2 + 2 H2O (R03220, EC 1.3.3.3). Catalysed by coproporphyrinogen III oxidase: hemF_[H] (TVNIR_0410). Alternatively: Coproporphyrinogen III + 2 S-Adenosyl-L-methionine <=> Protoporphyrinogen IX + 2 CO2 + 2 L-Methionine + 2 5'-Deoxyadenosine (R06895, EC 1.3.98.3). Catalysed by oxygen-independent coproporphyrinogen III oxidase: hemN_[H] (TVNIR_2183).
(9) Protoporphyrinogen IX <=> Protoporphyrin. Protoporphyrinogen IX + 3 Oxygen <=> Protoporphyrin + 3 Hydrogen peroxide (R03222, EC 1.3.3.4). Catalysed by protoporphyrinogen/coproporphyrinogen III oxidase: hemY_[H] (TVNIR_0100).
(10) Protoporphyrin <=> Heme. Protoporphyrin + Fe2+ <=> Heme + 2 H+ (R00310, EC 4.98.1.1). Catalysed by protoporphyrin/coproporphyrin ferrochelatase: hemH_[H] (TVNIR_3548).

## Valine/isoleucine biosynthesis, pyruvate => valine / 2-oxobutanoate => isoleucine (module M00019, complete in this genome)
(1) Pyruvate <=> (S)-2-Acetolactate. (S)-2-Acetolactate + CO2 <=> 2 Pyruvate (R00226, EC 2.2.1.6). Catalysed by acetolactate synthase I/II/III large subunit: budB_[H] (TVNIR_1006), ilvI_[H] (TVNIR_3225); acetolactate synthase I/III small subunit: ilvH_[H] (TVNIR_3224).
(2) (S)-2-Acetolactate <=> 3-Hydroxy-3-methyl-2-oxobutanoic acid (R05071, EC 1.1.1.86). Catalysed by ketol-acid reductoisomerase: ilvC_[H] (TVNIR_3223).
(3) 3-Hydroxy-3-methyl-2-oxobutanoic acid <=> (R)-2,3-Dihydroxy-3-methylbutanoate. (R)-2,3-Dihydroxy-3-methylbutanoate + NADP+ <=> 3-Hydroxy-3-methyl-2-oxobutanoic acid + NADPH + H+ (R04440, EC 1.1.1.86). Catalysed by ketol-acid reductoisomerase: ilvC_[H].
  Alternative to steps 2-3: (S)-2-Acetolactate => (R)-2,3-Dihydroxy-3-methylbutanoate. (R)-2,3-Dihydroxy-3-methylbutanoate + NADP+ <=> (S)-2-Acetolactate + NADPH + H+ (R04439, EC 1.1.1.86). Catalysed by ketol-acid reductoisomerase: ilvC_[H].
(4) (R)-2,3-Dihydroxy-3-methylbutanoate <=> 3-Methyl-2-oxobutanoic acid. (R)-2,3-Dihydroxy-3-methylbutanoate <=> 3-Methyl-2-oxobutanoic acid + H2O (R04441, EC 4.2.1.9). Catalysed by dihydroxy-acid dehydratase: TVNIR_0459, TVNIR_3072.
(5) 3-Methyl-2-oxobutanoic acid <=> L-Valine. L-Valine + 2-Oxoglutarate <=> 3-Methyl-2-oxobutanoic acid + L-Glutamate (R01214, EC 2.6.1.42). Catalysed by branched-chain amino acid aminotransferase: ilvE_[H] (TVNIR_0503).
(6) New starting compound: 2-Oxobutanoate <=> (S)-2-Aceto-2-hydroxybutanoate. Pyruvate + 2-Oxobutanoate <=> (S)-2-Aceto-2-hydroxybutanoate + CO2 (R08648, EC 2.2.1.6). Catalysed by acetolactate synthase I/II/III large subunit: budB_[H], ilvI_[H]; acetolactate synthase I/III small subunit: ilvH_[H].
(7) (S)-2-Aceto-2-hydroxybutanoate <=> (R)-3-Hydroxy-3-methyl-2-oxopentanoate (R05069, EC 1.1.1.86). Catalysed by ketol-acid reductoisomerase: ilvC_[H].
(8) (R)-3-Hydroxy-3-methyl-2-oxopentanoate <=> (R)-2,3-Dihydroxy-3-methylpentanoate. (R)-2,3-Dihydroxy-3-methylpentanoate + NADP+ <=> (R)-3-Hydroxy-3-methyl-2-oxopentanoate + NADPH + H+ (R05068, EC 1.1.1.86). Catalysed by ketol-acid reductoisomerase: ilvC_[H].
(9) (R)-2,3-Dihydroxy-3-methylpentanoate <=> (S)-3-Methyl-2-oxopentanoic acid. (R)-2,3-Dihydroxy-3-methylpentanoate <=> (S)-3-Methyl-2-oxopentanoic acid + H2O (R05070, EC 4.2.1.9). Catalysed by dihydroxy-acid dehydratase: TVNIR_0459, TVNIR_3072.
(10) (S)-3-Methyl-2-oxopentanoic acid <=> L-Isoleucine. L-Isoleucine + 2-Oxoglutarate <=> (S)-3-Methyl-2-oxopentanoic acid + L-Glutamate (R02199, EC 2.6.1.42). Catalysed by branched-chain amino acid aminotransferase: ilvE_[H].

## Riboflavin biosynthesis, plants and bacteria, GTP => riboflavin/FMN/FAD (module M00125, complete in this genome)
(1) GTP <=> 2,5-Diamino-6-(5-phospho-D-ribosylamino)pyrimidin-4(3H)-one. GTP + 4 H2O <=> Formate + 2,5-Diamino-6-(5-phospho-D-ribosylamino)pyrimidin-4(3H)-one + 2 Orthophosphate (R00425, EC 3.5.4.25). Catalysed by GTP cyclohydrolase II: ribBA_[H] (TVNIR_1316); 3,4-dihydroxy 2-butanone 4-phosphate synthase / GTP cyclohydrolase II: ribB_[H] (TVNIR_2873).
(2) 2,5-Diamino-6-(5-phospho-D-ribosylamino)pyrimidin-4(3H)-one <=> 5-Amino-6-(5'-phosphoribosylamino)uracil. 2,5-Diamino-6-(5-phospho-D-ribosylamino)pyrimidin-4(3H)-one + H2O <=> 5-Amino-6-(5'-phosphoribosylamino)uracil + Ammonia (R03459, EC 3.5.4.26). Catalysed by diaminohydroxyphosphoribosylaminopyrimidine deaminase / 5-amino-6-(5-phosphoribosylamino)uracil reductase: TVNIR_2876.
(3) 5-Amino-6-(5'-phosphoribosylamino)uracil <=> 5-Amino-6-(5'-phospho-D-ribitylamino)uracil. 5-Amino-6-(5'-phospho-D-ribitylamino)uracil + NADP+ <=> 5-Amino-6-(5'-phosphoribosylamino)uracil + NADPH + H+ (R03458, EC 1.1.1.193). Catalysed by diaminohydroxyphosphoribosylaminopyrimidine deaminase / 5-amino-6-(5-phosphoribosylamino)uracil reductase: TVNIR_2876.
(4) 5-Amino-6-(5'-phospho-D-ribitylamino)uracil <=> 5-Amino-6-(1-D-ribitylamino)uracil. 5-Amino-6-(5'-phospho-D-ribitylamino)uracil + H2O <=> 5-Amino-6-(1-D-ribitylamino)uracil + Orthophosphate (R07280, EC 3.1.3.104). Catalysed by FMN hydrolase / 5-amino-6-(5-phospho-D-ribitylamino)uracil phosphatase: yigB_[H] (TVNIR_0842).
(5) New starting compound: D-Ribulose 5-phosphate <=> L-3,4-Dihydroxybutan-2-one 4-phosphate. D-Ribulose 5-phosphate <=> L-3,4-Dihydroxybutan-2-one 4-phosphate + Formate (R07281, EC 4.1.99.12). Catalysed by 3,4-dihydroxy 2-butanone 4-phosphate synthase / GTP cyclohydrolase II: ribB_[H].
(6) 5-Amino-6-(1-D-ribitylamino)uracil + L-3,4-Dihydroxybutan-2-one 4-phosphate <=> 6,7-Dimethyl-8-(D-ribityl)lumazine. 5-Amino-6-(1-D-ribitylamino)uracil + L-3,4-Dihydroxybutan-2-one 4-phosphate <=> 6,7-Dimethyl-8-(D-ribityl)lumazine + 2 H2O + Orthophosphate (R04457, EC 2.5.1.78). Catalysed by 6,7-dimethyl-8-ribityllumazine synthase: ribH_[H] (TVNIR_0990).
(7) 6,7-Dimethyl-8-(D-ribityl)lumazine <=> Riboflavin. 2 6,7-Dimethyl-8-(D-ribityl)lumazine <=> Riboflavin + 5-Amino-6-(1-D-ribitylamino)uracil (R00066, EC 2.5.1.9). Catalysed by riboflavin synthase: ribE_[H] (TVNIR_2875).
(8) Riboflavin <=> FMN. ATP + Riboflavin <=> ADP + FMN (R00549, EC 2.7.1.26). Catalysed by riboflavin kinase / FMN adenylyltransferase: ribF_[H] (TVNIR_0167).
(9) FMN <=> FAD. ATP + FMN <=> Diphosphate + FAD (R00161, EC 2.7.7.2). Catalysed by riboflavin kinase / FMN adenylyltransferase: ribF_[H].

## Histidine biosynthesis, PRPP => histidine (module M00026, complete in this genome)
(1) 5-Phospho-alpha-D-ribose 1-diphosphate <=> 1-(5-Phospho-D-ribosyl)-ATP. 1-(5-Phospho-D-ribosyl)-ATP + Diphosphate <=> ATP + 5-Phospho-alpha-D-ribose 1-diphosphate (R01071, EC 2.4.2.17). Catalysed by ATP phosphoribosyltransferase: hisG_[H] (TVNIR_2628); ATP phosphoribosyltransferase regulatory subunit: hisZ_[H] (TVNIR_3264).
(2) 1-(5-Phospho-D-ribosyl)-ATP <=> Phosphoribosyl-AMP. 1-(5-Phospho-D-ribosyl)-ATP + H2O <=> Phosphoribosyl-AMP + Diphosphate (R04035, EC 3.6.1.31). Catalysed by phosphoribosyl-ATP pyrophosphohydrolase: hisE_[H] (TVNIR_0068).
(3) Phosphoribosyl-AMP <=> 5-(5-Phospho-D-ribosylaminoformimino)-1-(5-phosphoribosyl)-imidazole-4-carboxamide. Phosphoribosyl-AMP + H2O <=> 5-(5-Phospho-D-ribosylaminoformimino)-1-(5-phosphoribosyl)-imidazole-4-carboxamide (R04037, EC 3.5.4.19). Catalysed by phosphoribosyl-AMP cyclohydrolase: hisI_[H] (TVNIR_0885).
(4) 5-(5-Phospho-D-ribosylaminoformimino)-1-(5-phosphoribosyl)-imidazole-4-carboxamide <=> N-(5'-Phospho-D-1'-ribulosylformimino)-5-amino-1-(5''-phospho-D-ribosyl)-4-imidazolecarboxamide (R04640, EC 5.3.1.16). Catalysed by phosphoribosylformimino-5-aminoimidazole carboxamide ribotide isomerase: hisA_[H] (TVNIR_0070).
(5) N-(5'-Phospho-D-1'-ribulosylformimino)-5-amino-1-(5''-phospho-D-ribosyl)-4-imidazolecarboxamide <=> D-erythro-1-(Imidazol-4-yl)glycerol 3-phosphate. N-(5'-Phospho-D-1'-ribulosylformimino)-5-amino-1-(5''-phospho-D-ribosyl)-4-imidazolecarboxamide + L-Glutamine <=> D-erythro-1-(Imidazol-4-yl)glycerol 3-phosphate + 1-(5'-Phosphoribosyl)-5-amino-4-imidazolecarboxamide + L-Glutamate (R04558, EC 4.3.2.10). Catalysed by imidazole glycerol-phosphate synthase subunit HisF: hisF_[H] (TVNIR_0069); imidazole glycerol-phosphate synthase subunit HisH: hisH_[H] (TVNIR_0071).
(6) D-erythro-1-(Imidazol-4-yl)glycerol 3-phosphate <=> 3-(Imidazol-4-yl)-2-oxopropyl phosphate. D-erythro-1-(Imidazol-4-yl)glycerol 3-phosphate <=> 3-(Imidazol-4-yl)-2-oxopropyl phosphate + H2O (R03457, EC 4.2.1.19). Catalysed by imidazoleglycerol-phosphate dehydratase: hisB_[H] (TVNIR_0072).
(7) 3-(Imidazol-4-yl)-2-oxopropyl phosphate <=> L-Histidinol phosphate. L-Histidinol phosphate + 2-Oxoglutarate <=> 3-(Imidazol-4-yl)-2-oxopropyl phosphate + L-Glutamate (R03243, EC 2.6.1.9). Catalysed by histidinol-phosphate aminotransferase: TVNIR_1810, hisC2_[H] (TVNIR_2625).
(8) L-Histidinol phosphate <=> L-Histidinol. Reaction R03013. No gene is listed for this step.
(9) L-Histidinol <=> L-Histidinal. L-Histidinol + NAD+ <=> L-Histidinal + NADH + H+ (R03012, EC 1.1.1.23). Catalysed by histidinol dehydrogenase: hisD_[H] (TVNIR_2626).
(10) L-Histidinal <=> L-Histidine. L-Histidinal + H2O + NAD+ <=> L-Histidine + NADH + H+ (R01163, EC 1.1.1.23). Catalysed by histidinol dehydrogenase: hisD_[H].

## Menaquinone biosynthesis, chorismate (+ polyprenyl-PP) => menaquinol (module M00116, complete in this genome)
(1) Chorismate <=> Isochorismate (R01717, EC 5.4.4.2). Catalysed by menaquinone-specific isochorismate synthase: menF_[H] (TVNIR_1660).
(2) Isochorismate <=> 2-Succinyl-5-enolpyruvyl-6-hydroxy-3-cyclohexene-1-carboxylate. Isochorismate + 2-Oxoglutarate <=> 2-Succinyl-5-enolpyruvyl-6-hydroxy-3-cyclohexene-1-carboxylate + CO2 (R08165, EC 2.2.1.9). Catalysed by 2-succinyl-5-enolpyruvyl-6-hydroxy-3-cyclohexene-1-carboxylate synthase: menD_[H] (TVNIR_1661).
(3) 2-Succinyl-5-enolpyruvyl-6-hydroxy-3-cyclohexene-1-carboxylate <=> (1R,6R)-6-Hydroxy-2-succinylcyclohexa-2,4-diene-1-carboxylate. 2-Succinyl-5-enolpyruvyl-6-hydroxy-3-cyclohexene-1-carboxylate <=> (1R,6R)-6-Hydroxy-2-succinylcyclohexa-2,4-diene-1-carboxylate + Pyruvate (R08166, EC 4.2.99.20). Catalysed by 2-succinyl-6-hydroxy-2,4-cyclohexadiene-1-carboxylate synthase: menH_[H] (TVNIR_1662).
(4) (1R,6R)-6-Hydroxy-2-succinylcyclohexa-2,4-diene-1-carboxylate <=> 2-Succinylbenzoate. 2-Succinylbenzoate + H2O <=> (1R,6R)-6-Hydroxy-2-succinylcyclohexa-2,4-diene-1-carboxylate (R04031, EC 4.2.1.113). Catalysed by o-succinylbenzoate synthase: menC_[H] (TVNIR_1664).
(5) 2-Succinylbenzoate <=> 2-Succinylbenzoyl-CoA. ATP + 2-Succinylbenzoate + CoA <=> AMP + Diphosphate + 2-Succinylbenzoyl-CoA (R04030, EC 6.2.1.26). Catalysed by o-succinylbenzoate---CoA ligase: menE_[H] (TVNIR_1665).
(6) 2-Succinylbenzoyl-CoA <=> 1,4-Dihydroxy-2-naphthoyl-CoA. 2-Succinylbenzoyl-CoA <=> 1,4-Dihydroxy-2-naphthoyl-CoA + H2O (R07263, EC 4.1.3.36). Catalysed by naphthoate synthase: menB_[H] (TVNIR_1663).
(7) 1,4-Dihydroxy-2-naphthoyl-CoA <=> 1,4-Dihydroxy-2-naphthoate. 1,4-Dihydroxy-2-naphthoyl-CoA + H2O <=> 1,4-Dihydroxy-2-naphthoate + CoA (R07262, EC 3.1.2.28). Catalysed by 1,4-dihydroxy-2-naphthoyl-CoA hydrolase: ydiI_[C] (TVNIR_1666).
(8) 1,4-Dihydroxy-2-naphthoate + all-trans-Polyprenyl diphosphate <=> Demethylmenaquinol. all-trans-Polyprenyl diphosphate + 1,4-Dihydroxy-2-naphthoate <=> Demethylmenaquinol + Diphosphate + CO2 (R10757, EC 2.5.1.74). Catalysed by 1,4-dihydroxy-2-naphthoate polyprenyltransferase: menA_[H] (TVNIR_2061).
(9) Demethylmenaquinol <=> Menaquinol. Demethylmenaquinol + S-Adenosyl-L-methionine <=> Menaquinol + S-Adenosyl-L-homocysteine (R09736, EC 2.1.1.163). Catalysed by demethylmenaquinone methyltransferase / 2-methoxy-6-polyprenyl-1,4-benzoquinol methylase: ubiE_[H] (TVNIR_0087), TVNIR_2848.

## Ubiquinone biosynthesis, prokaryotes, chorismate (+ polyprenyl-PP) => ubiquinol (module M00117, complete in this genome)
(1) Chorismate <=> 4-Hydroxybenzoate. 4-Hydroxybenzoate + Pyruvate <=> Chorismate (R01302, EC 4.1.3.40). Catalysed by chorismate lyase / 3-hydroxybenzoate synthase: TVNIR_0102.
(2) 4-Hydroxybenzoate + all-trans-Polyprenyl diphosphate <=> 4-Hydroxy-3-polyprenylbenzoate. all-trans-Polyprenyl diphosphate + 4-Hydroxybenzoate <=> 4-Hydroxy-3-polyprenylbenzoate + Diphosphate (R05000, EC 2.5.1.39). Catalysed by 4-hydroxybenzoate polyprenyltransferase: ubiA_[H] (TVNIR_0406).
(3) 4-Hydroxy-3-polyprenylbenzoate <=> 2-Polyprenylphenol. 2-Polyprenylphenol + CO2 <=> 4-Hydroxy-3-polyprenylbenzoate (R04985, EC 4.1.1.98). Catalysed by 4-hydroxy-3-polyprenylbenzoate decarboxylase: ubiD_[H] (TVNIR_3824); flavin prenyltransferase: ubiX_[C] (TVNIR_2652).
(4) 2-Polyprenylphenol <=> 2-Polyprenyl-6-hydroxyphenol. 2-Polyprenylphenol + NADPH + H+ + Oxygen <=> 2-Polyprenyl-6-hydroxyphenol + NADP+ + H2O (R08768, EC 1.14.13.240). Catalysed by 2-polyprenylphenol 6-hydroxylase: visC_[H] (TVNIR_1063).
(5) 2-Polyprenyl-6-hydroxyphenol <=> 2-Polyprenyl-6-methoxyphenol. 2-Polyprenyl-6-hydroxyphenol + S-Adenosyl-L-methionine <=> 2-Polyprenyl-6-methoxyphenol + S-Adenosyl-L-homocysteine (R08769, EC 2.1.1.222). Catalysed by 2-polyprenyl-6-hydroxyphenyl methylase / 3-demethylubiquinone-9 3-methyltransferase: TVNIR_1415, TVNIR_1523.
(6) 2-Polyprenyl-6-methoxyphenol <=> 2-Methoxy-6-all-trans-polyprenyl-1,4-benzoquinol. 2-Polyprenyl-6-methoxyphenol + Oxygen <=> 2-Methoxy-6-all-trans-polyprenyl-1,4-benzoquinol + H2O (R12658, EC 1.14.13.-). Catalysed by 2-octaprenyl-6-methoxyphenol hydroxylase: ubiH_[H] (TVNIR_1062).
(7) 2-Methoxy-6-all-trans-polyprenyl-1,4-benzoquinol <=> 5-Methoxy-2-methyl-3-(all-trans-polyprenyl)benzene-1,4-diol. S-Adenosyl-L-methionine + 2-Methoxy-6-all-trans-polyprenyl-1,4-benzoquinol <=> S-Adenosyl-L-homocysteine + 5-Methoxy-2-methyl-3-(all-trans-polyprenyl)benzene-1,4-diol (R09737, EC 2.1.1.201). Catalysed by demethylmenaquinone methyltransferase / 2-methoxy-6-polyprenyl-1,4-benzoquinol methylase: ubiE_[H], TVNIR_2848.
(8) 5-Methoxy-2-methyl-3-(all-trans-polyprenyl)benzene-1,4-diol <=> 3-Demethylubiquinol. 5-Methoxy-2-methyl-3-(all-trans-polyprenyl)benzene-1,4-diol + Reduced acceptor + Oxygen <=> 3-Demethylubiquinol + Acceptor + H2O (R12067, EC 1.14.99.60). Catalysed by 3-demethoxyubiquinol 3-hydroxylase: coq7_[H] (TVNIR_0364).
(9) 3-Demethylubiquinol <=> Ubiquinol. S-Adenosyl-L-methionine + 3-Demethylubiquinol <=> S-Adenosyl-L-homocysteine + Ubiquinol (R12657, EC 2.1.1.64). Catalysed by 2-polyprenyl-6-hydroxyphenyl methylase / 3-demethylubiquinone-9 3-methyltransferase: TVNIR_1415, TVNIR_1523.

## Siroheme biosynthesis, glutamyl-tRNA => siroheme (module M00846, complete in this genome)
(1) L-Glutamyl-tRNA(Glu) <=> (S)-4-Amino-5-oxopentanoate. Reaction R04109 (hemA_[H]), as in step 2 of module M00121.
(2) (S)-4-Amino-5-oxopentanoate <=> 5-Aminolevulinate. Reaction R02272 (hemL_[H]), as in step 3 of module M00121.
(3) 5-Aminolevulinate <=> Porphobilinogen. Reaction R00036 (hemB_[H]), as in step 4 of module M00121.
(4) Porphobilinogen <=> Hydroxymethylbilane. Reaction R00084 (hemC_[H]), as in step 5 of module M00121.
(5) Hydroxymethylbilane <=> Uroporphyrinogen III. Reaction R03165 (hemD_[H]), as in step 6 of module M00121.
(6) Uroporphyrinogen III <=> Precorrin 2. 2 S-Adenosyl-L-methionine + Uroporphyrinogen III <=> 2 S-Adenosyl-L-homocysteine + Precorrin 2 (R03194, EC 2.1.1.107). Catalysed by uroporphyrin-III C-methyltransferase / precorrin-2 dehydrogenase / sirohydrochlorin ferrochelatase: cysG_[H] (TVNIR_2716).
(7) Precorrin 2 <=> Sirohydrochlorin. Precorrin 2 + NAD+ <=> Sirohydrochlorin + NADH + H+ (R03947, EC 1.3.1.76). Catalysed by uroporphyrin-III C-methyltransferase / precorrin-2 dehydrogenase / sirohydrochlorin ferrochelatase: cysG_[H].
(8) Sirohydrochlorin <=> Siroheme. Siroheme + 2 H+ <=> Fe2+ + Sirohydrochlorin (R02864, EC 4.99.1.4). Catalysed by uroporphyrin-III C-methyltransferase / precorrin-2 dehydrogenase / sirohydrochlorin ferrochelatase: cysG_[H].

## Ubiquinone biosynthesis, O2-independent, prokaryotes, chorismate (+ polyprenyl-PP) => ubiquinol (module M00989, complete in this genome)
(1) Chorismate <=> 4-Hydroxybenzoate. Reaction R01302 (TVNIR_0102), as in step 1 of module M00117.
(2) 4-Hydroxybenzoate + all-trans-Polyprenyl diphosphate <=> 4-Hydroxy-3-polyprenylbenzoate. Reaction R05000 (ubiA_[H]), as in step 2 of module M00117.
(3) 4-Hydroxy-3-polyprenylbenzoate <=> 2-Polyprenylphenol. Reaction R04985 (ubiD_[H], ubiX_[C]), as in step 3 of module M00117.
(4) 2-Polyprenylphenol <=> 2-Polyprenyl-6-hydroxyphenol. 2-Polyprenylphenol + Prephenate + Acceptor <=> 2-Polyprenyl-6-hydroxyphenol + Phenylpyruvate + CO2 + Reduced acceptor (R13439, EC 1.97.1.15). Catalysed by 2-(all-trans-polyprenyl)phenol 6-hydroxylase (prephenate) UbiU: yhbU_[H] (TVNIR_1773); 2-(all-trans-polyprenyl)phenol 6-hydroxylase (prephenate) UbiV: yhbV_[H] (TVNIR_1774).
(5) 2-Polyprenyl-6-hydroxyphenol <=> 2-Polyprenyl-6-methoxyphenol. Reaction R08769 (TVNIR_1415, TVNIR_1523), as in step 5 of module M00117.
(6) 2-Polyprenyl-6-methoxyphenol <=> 2-Methoxy-6-all-trans-polyprenyl-1,4-benzoquinol. 2-Polyprenyl-6-methoxyphenol + Prephenate + Acceptor <=> 2-Methoxy-6-all-trans-polyprenyl-1,4-benzoquinol + Phenylpyruvate + CO2 + Reduced acceptor (R13440, EC 1.97.1.15). Catalysed by 2-(all-trans-polyprenyl)phenol 6-hydroxylase (prephenate) UbiU: yhbU_[H]; 2-(all-trans-polyprenyl)phenol 6-hydroxylase (prephenate) UbiV: yhbV_[H].
(7) 2-Methoxy-6-all-trans-polyprenyl-1,4-benzoquinol <=> 5-Methoxy-2-methyl-3-(all-trans-polyprenyl)benzene-1,4-diol. Reaction R09737 (ubiE_[H], TVNIR_2848), as in step 7 of module M00117.
(8) 5-Methoxy-2-methyl-3-(all-trans-polyprenyl)benzene-1,4-diol <=> 3-Demethylubiquinol. 5-Methoxy-2-methyl-3-(all-trans-polyprenyl)benzene-1,4-diol + Prephenate + Acceptor <=> 3-Demethylubiquinol + Phenylpyruvate + CO2 + Reduced acceptor (R13441, EC 1.97.1.15). Catalysed by 2-(all-trans-polyprenyl)phenol 6-hydroxylase (prephenate) UbiU: yhbU_[H]; 2-(all-trans-polyprenyl)phenol 6-hydroxylase (prephenate) UbiV: yhbV_[H].
(9) 3-Demethylubiquinol <=> Ubiquinol. Reaction R12657 (TVNIR_1415, TVNIR_1523), as in step 9 of module M00117.

## Tryptophan biosynthesis, chorismate => tryptophan (module M00023, complete in this genome)
(1) Chorismate <=> Anthranilate. Chorismate + Ammonia <=> Anthranilate + Pyruvate + H2O (R00985, EC 4.1.3.27). Catalysed by anthranilate synthase component I: trpE_[H] (TVNIR_0354); anthranilate synthase component II: trpG_[H] (TVNIR_0358). Alternatively: Chorismate + L-Glutamine <=> Anthranilate + Pyruvate + L-Glutamate (R00986, EC 4.1.3.27). Catalysed by anthranilate synthase component I: trpE_[H]; anthranilate synthase component II: trpG_[H].
(2) Anthranilate <=> N-(5-Phospho-D-ribosyl)anthranilate. N-(5-Phospho-D-ribosyl)anthranilate + Diphosphate <=> Anthranilate + 5-Phospho-alpha-D-ribose 1-diphosphate (R01073, EC 2.4.2.18). Catalysed by anthranilate phosphoribosyltransferase: trpD_[H] (TVNIR_0359).
(3) N-(5-Phospho-D-ribosyl)anthranilate <=> 1-(2-Carboxyphenylamino)-1-deoxy-D-ribulose 5-phosphate (R03509, EC 5.3.1.24). Catalysed by phosphoribosylanthranilate isomerase: trpF_[H] (TVNIR_1219).
(4) 1-(2-Carboxyphenylamino)-1-deoxy-D-ribulose 5-phosphate <=> Indoleglycerol phosphate. 1-(2-Carboxyphenylamino)-1-deoxy-D-ribulose 5-phosphate <=> Indoleglycerol phosphate + CO2 + H2O (R03508, EC 4.1.1.48). Catalysed by indole-3-glycerol phosphate synthase: trpC_[H] (TVNIR_0360).
(5) Indoleglycerol phosphate <=> L-Tryptophan. L-Serine + Indoleglycerol phosphate <=> L-Tryptophan + D-Glyceraldehyde 3-phosphate + H2O (R02722, EC 4.2.1.20). Catalysed by tryptophan synthase alpha chain: trpA_[H] (TVNIR_1221); tryptophan synthase beta chain: trpB_[H] (TVNIR_1220), trpB1_[H] (TVNIR_2712).

## Glyoxylate cycle (module M00012, complete in this genome)
(1) Acetyl-CoA + Oxaloacetate <=> Citrate. Citrate + CoA <=> Acetyl-CoA + H2O + Oxaloacetate (R00351, EC 2.3.3.1, 2.3.3.5). Catalysed by citrate synthase: gltA_[H] (TVNIR_1390); 2-methylcitrate synthase: prpC_[H] (TVNIR_3341).
(2) Citrate <=> cis-Aconitate. Citrate <=> cis-Aconitate + H2O (R01325, EC 4.2.1.3). Catalysed by aconitate hydratase A / 2-methylisocitrate dehydratase: acnA_[H] (TVNIR_1572).
(3) cis-Aconitate <=> Isocitrate. Isocitrate <=> cis-Aconitate + H2O (R01900, EC 4.2.1.3). Catalysed by aconitate hydratase A / 2-methylisocitrate dehydratase: acnA_[H].
(4) Isocitrate <=> Glyoxylate. Isocitrate <=> Succinate + Glyoxylate (R00479, EC 4.1.3.1). Catalysed by isocitrate/methylisocitrate lyase: aceA_[H] (TVNIR_2247).
(5) Acetyl-CoA + Glyoxylate <=> (S)-Malate. (S)-Malate + CoA <=> Acetyl-CoA + H2O + Glyoxylate (R00472, EC 2.3.3.9). Catalysed by malate synthase: glcB_[H] (TVNIR_2240).
(6) (S)-Malate <=> Oxaloacetate. (S)-Malate + NAD+ <=> Oxaloacetate + NADH + H+ (R00342, EC 1.1.1.37). Catalysed by malate dehydrogenase: mdh_[H] (TVNIR_0224).

## Trehalose biosynthesis, D-glucose-1P => trehalose (module M00565, complete in this genome)
(1) D-Glucose 1-phosphate <=> ADP-glucose. ATP + D-Glucose 1-phosphate <=> Diphosphate + ADP-glucose (R00948, EC 2.7.7.27). Catalysed by glucose-1-phosphate adenylyltransferase: TVNIR_1195, TVNIR_1268.
(2) ADP-glucose <=> Amylose. ADP-glucose + Amylose <=> ADP + Amylose (R02421, EC 2.4.1.21). Catalysed by starch synthase: glgA_[H] (TVNIR_2809).
(3) Amylose <=> Starch (R02110, EC 2.4.1.18). Catalysed by 1,4-alpha-glucan branching enzyme: glgB_[H] (TVNIR_1265).
(4) Starch <=> Maltodextrin. Starch + n H2O <=> (n+1) Maltodextrin (R11261, EC 3.2.1.68). Catalysed by isoamylase: TVNIR_1115.
(5) Maltodextrin <=> 1-alpha-D-[(1->4)-alpha-D-Glucosyl](n-1)-alpha-D-glucopyranoside (R01824, EC 5.4.99.15). Catalysed by (1->4)-alpha-D-glucan 1-alpha-D-glucosylmutase: treY_[H] (TVNIR_1114).
(6) 1-alpha-D-[(1->4)-alpha-D-Glucosyl](n-1)-alpha-D-glucopyranoside <=> alpha,alpha-Trehalose. 1-alpha-D-[(1->4)-alpha-D-Glucosyl](n-1)-alpha-D-glucopyranoside + H2O <=> alpha,alpha-Trehalose + Maltodextrin (R11256, EC 3.2.1.141). Catalysed by maltooligosyltrehalose trehalohydrolase: treZ_[H] (TVNIR_1113).

## Leucine biosynthesis, 2-oxoisovalerate => 2-oxoisocaproate (module M00432, complete in this genome)
(1) 3-Methyl-2-oxobutanoic acid + Acetyl-CoA <=> alpha-Isopropylmalate. alpha-Isopropylmalate + CoA <=> Acetyl-CoA + 3-Methyl-2-oxobutanoic acid + H2O (R01213, EC 2.3.3.13). Catalysed by 2-isopropylmalate synthase: TVNIR_1210, TVNIR_3220.
(2) alpha-Isopropylmalate <=> (2R,3S)-3-Isopropylmalate. alpha-Isopropylmalate <=> 2-Isopropylmaleate + H2O (R03968, EC 4.2.1.33). Catalysed by 3-isopropylmalate/(R)-2-methylmalate dehydratase large subunit: leuC_[H] (TVNIR_1211); 3-isopropylmalate/(R)-2-methylmalate dehydratase small subunit: leuD_[H] (TVNIR_1212). Then: (2R,3S)-3-Isopropylmalate <=> 2-Isopropylmaleate + H2O (R04001, EC 4.2.1.33). Catalysed by 3-isopropylmalate/(R)-2-methylmalate dehydratase large subunit: leuC_[H]; 3-isopropylmalate/(R)-2-methylmalate dehydratase small subunit: leuD_[H].
(3) (2R,3S)-3-Isopropylmalate => 4-Methyl-2-oxopentanoate. (2R,3S)-3-Isopropylmalate + NAD+ <=> (2S)-2-Isopropyl-3-oxosuccinate + NADH + H+ (R04426, EC 1.1.1.85). Catalysed by 3-isopropylmalate dehydrogenase: leuB_[H] (TVNIR_1213). Then: 4-Methyl-2-oxopentanoate + CO2 <=> (2S)-2-Isopropyl-3-oxosuccinate (R01652). Non-enzymatic.

## dTDP-L-Rha biosynthesis, Glc-1P => dTDP-L-Rha (module M00793, complete in this genome)
(1) D-Glucose 1-phosphate <=> dTDP-glucose. dTTP + D-Glucose 1-phosphate <=> Diphosphate + dTDP-glucose (R02328, EC 2.7.7.24). Catalysed by glucose-1-phosphate thymidylyltransferase: rmlA1_[H] (TVNIR_1928).
(2) dTDP-glucose <=> dTDP-4-oxo-6-deoxy-D-glucose. dTDP-glucose <=> dTDP-4-oxo-6-deoxy-D-glucose + H2O (R06513, EC 4.2.1.46). Catalysed by dTDP-glucose 4,6-dehydratase: rffG_[H] (TVNIR_1927).
(3) dTDP-4-oxo-6-deoxy-D-glucose <=> dTDP-4-dehydro-beta-L-rhamnose (R06514, EC 5.1.3.13). Catalysed by dTDP-4-dehydrorhamnose 3,5-epimerase: rmlC_[H] (TVNIR_1929).
(4) dTDP-4-dehydro-beta-L-rhamnose <=> dTDP-L-rhamnose. dTDP-L-rhamnose + NADP+ <=> dTDP-4-dehydro-beta-L-rhamnose + NADPH + H+ (R02777, EC 1.1.1.133). Catalysed by dTDP-4-dehydrorhamnose reductase: spsK_[H] (TVNIR_1930).

## C5 isoprenoid biosynthesis, non-mevalonate pathway (module M00096, partly present)
(1) D-Glyceraldehyde 3-phosphate + Pyruvate <=> 1-Deoxy-D-xylulose 5-phosphate. Pyruvate + D-Glyceraldehyde 3-phosphate <=> 1-Deoxy-D-xylulose 5-phosphate + CO2 (R05636, EC 2.2.1.7). Catalysed by 1-deoxy-D-xylulose-5-phosphate synthase: dxs_[H] (TVNIR_3435).
(2) 1-Deoxy-D-xylulose 5-phosphate <=> 2-C-Methyl-D-erythritol 4-phosphate. 2-C-Methyl-D-erythritol 4-phosphate + NADP+ <=> 1-Deoxy-D-xylulose 5-phosphate + NADPH + H+ (R05688, EC 1.1.1.267). Catalysed by 1-deoxy-D-xylulose-5-phosphate reductoisomerase: dxr_[H] (TVNIR_1966).
